Nitrotoluene degradation in Emticicia oligotrophica (strain DSM 17448 / GPTSA100-15)
Subsystem of Path2Models BMID000000142553, a genome-scale metabolic model of Emticicia oligotrophica (strain DSM 17448 / GPTSA100-15). It holds 4 reactions and 3 genes.
The model assigns no subsystems; reactions are grouped by the KEGG pathway of their KEGG reaction, so a group may be only a fragment of its pathway. Arrows are two-way because the pipeline did not curate directions.

1. R08034, EC 1.12.7.2, 1.12.99.6, 1.2.7.1, 1.2.7.4, 1.2.99.2, 2.1.1.245
   2,4-Diamino-6-nitrotoluene <=> 2,4-Diamino-6-hydroxylaminotoluene  (intracellular)
   Genes: Emtol_2814 or Emtol_2815

2. R08042, EC 1.-.-.-
   H2O + 2-hydroxylamino-4,6-dinitrotoluene + 2 NAD(+) <=> 2 H(+) + 2 NADH(2-) + 2,4,6-trinitrotoluene  (intracellular)
   Genes: Emtol_2781

3. R08017, EC 1.-.-.-
   2 H(+) + 2 NADH(2-) + 2,4,6-trinitrotoluene <=> 4-hydroxylamino-2,6-dinitrotoluene + H2O + 2 NAD(+)  (intracellular)
   Genes: Emtol_2781

4. R08014, EC 1.-.-.-, 1.7.1.-
   2 H(+) + 2,4,6-trinitrotoluene + 2 NADPH <=> 4-hydroxylamino-2,6-dinitrotoluene + H2O + 2 NADP(+)  (intracellular)
   Genes: Emtol_2781